Salmo_solar (filrot/memote-model-repository): Glycolysis / Gluconeogenesis
Organism: an organism or community that the file does not name
28 reactions and 125 genes.
The model file names no subsystems; reactions are grouped by the subsystem or pathway that their identifiers have in BiGG, VMH, KEGG or MetaCyc, so a group may be only a fragment of its pathway.

- Ethanol + NAD <-> Acetaldehyde + NADH + H+ in the cytosol. alcohol dehydrogenase (EC 1.1.1.1), encoded by 100195992 or 106600509 or 106611602.
- Ethanol + NADP <-> Acetaldehyde + NADPH + H+ in the cytosol. alcohol dehydrogenase (NADP+) (EC 1.1.1.2), encoded by 106560437 or 106580289 or 106584055.
- Acetaldehyde + H2O + NAD -> Acetate + NADH + 2 H+ in the cytosol. aldehyde dehydrogenase cytosolic (EC 1.2.1.5), encoded by 106562593 or 106562611 or 106585664 or 106592019 or 106593545 or 106593955 or 106596374 or 106596420 or 106601716 or 106606760 or 106606778.
- ATP + Acetate + CoA -> AMP + Acetyl-CoA + Pyrophosphate + H+ in the cytosol. acetyl-CoA synthetase (EC 6.2.1.1), encoded by 106566799 or 106572255 or 106591823 or 106595379.
- beta-D-Glucose <-> alpha-D-Glucose in the cytosol. galactose mutarotase (EC 5.1.3.3), encoded by 106608200.
- ATP + alpha-D-Glucose -> ADP + alpha-D-Glucose_6-phosphate + H+ in the cytosol. hexokinase (EC 2.7.1.1), encoded by 106564733 or 106568009 or 106580495 or 106585103 or 106587516 or 106589825 or 106612430 or 106612435.
- H2O + alpha-D-Glucose_6-phosphate -> Orthophosphate + alpha-D-Glucose in the cytosol. glucose-6-phosphatase (EC 3.1.3.9), encoded by 106579337 or 106586204 or 106589305 or 106589306 or 106601296 or 106607196 or 106589637.
- alpha-D-Glucose_6-phosphate <-> beta-D-Fructose_6-phosphate in the cytosol. glucose-6-phosphate isomerase (EC 5.3.1.9), encoded by 100196524 or 106562377 or 106587569.
- beta-D-Glucose_6-phosphate <-> beta-D-Fructose_6-phosphate in the cytosol. glucose-6-phosphate isomerase (EC 5.3.1.9), encoded by 100196524 or 106562377 or 106587569.
- ATP + beta-D-Fructose_6-phosphate -> ADP + D-Fructose_1,6-bisphosphate + H+ in the cytosol. ATP-dependent 6-phosphofructokinase (EC 2.7.1.11), encoded by 100380410 or 106565515 or 106566997 or 106568830 or 106578535 or 106583067 or 106593347.
- D-Fructose_1,6-bisphosphate + H2O -> Orthophosphate + beta-D-Fructose_6-phosphate in the cytosol. fructose-1,6-bisphosphatase (EC 3.1.3.11), encoded by 100194619 or 100380728 or 106561989 or 106568356 or 106593443.
- alpha-D-Glucose_6-phosphate <-> beta-D-Glucose_6-phosphate in the cytosol. glucose-6-phosphate isomerase (EC 5.3.1.9), encoded by 100196524 or 106562377 or 106587569.
- alpha-D-Glucose_1-phosphate <-> alpha-D-Glucose_6-phosphate in the cytosol. phosphoglucomutase (EC 5.4.2.2), encoded by 100194572 or 106560477 or 106568718 or 106594108 or 106594399 or 106595213 or 106598733 or 106599190 or 106612444 or 106585157 or 106580555.
- ATP + beta-D-Glucose -> ADP + beta-D-Glucose_6-phosphate + H+ in the cytosol. hexokinase (EC 2.7.1.1), encoded by 106564733 or 106568009 or 106580495 or 106585103 or 106587516 or 106589825 or 106612430 or 106612435.
- NADH + Pyruvate + H+ <-> L-Lactate + NAD in the mitochondria. lactate dehydrogenase (EC 1.1.1.27), encoded by 100195468 or 106560922 or 106609123.
- GTP + Oxaloacetate -> CO2 + GDP + Phosphoenolpyruvate in the cytosol. phosphoenolpyruvate carboxykinase (GTP) (EC 4.1.1.32), encoded by 100195420.
- D-Glycerate_2-phosphate <-> H2O + Phosphoenolpyruvate in the cytosol. enolase (EC 4.2.1.11), encoded by 100194636 or 100194865 or 100195261 or 100196671 or 106565361 or 106566383 or 106595066 or 106605855.
- ITP + Oxaloacetate <-> CO2 + IDP + Phosphoenolpyruvate in the cytosol. phosphoenolpyruvate carboxykinase (ITP) (EC 4.1.1.32), encoded by 100195420.
- ADP + Phosphoenolpyruvate + H+ -> ATP + Pyruvate in the cytosol. pyruvate kinase (EC 2.7.1.40), encoded by 100195460 or 100196674 or 106573729 or 106574276 or 106587214 or 106594812 or 106605740 or 106574626.
- NADH + Pyruvate + H+ <-> L-Lactate + NAD in the cytosol. lactate dehydrogenase (EC 1.1.1.27), encoded by 100195266 or 106573043 or 106561670 or 106573069 or 100194556.
- GTP + Oxaloacetate -> CO2 + GDP + Phosphoenolpyruvate in the mitochondria. phosphoenolpyruvate carboxykinase (GTP) (EC 4.1.1.32), encoded by 100136543 or 106590260.
- Glycerone_phosphate <-> D-Glyceraldehyde_3-phosphate in the cytosol. triosephosphate isomerase (EC 5.3.1.1), encoded by 100194617 or 106569985 or 106583351.
- D-Glyceraldehyde_3-phosphate + NAD + Orthophosphate <-> 3-Phospho-D-glyceroyl_phosphate + NADH + H+ in the cytosol. glyceraldehyde 3-phosphate dehydrogenase (EC 1.2.1.12), encoded by 100136417 or 106569991 or 106570164 or 106575942 or 106577739 or 106588431 or 106588432 or 106600163.
- 3-Phospho-D-glyceroyl_phosphate + ADP <-> ATP + D-Glycerate_3-phosphate in the cytosol. phosphoglycerate kinase (EC 2.7.2.3), encoded by 100194765 or 106568020.
- D-Glycerate_3-phosphate <-> D-Glycerate_2-phosphate in the cytosol. phosphoglycerate mutase (EC 5.4.2.11), encoded by 100194644 or 100194645 or 100194748 or 106564313 or 106589759 or 100196266.
- CoA + S-Acetyldihydrolipoamide <-> Acetyl-CoA + Dihydrolipoamide in the mitochondria. dihydrolipoyllysine-residue acetyltransferase (EC 2.3.1.12), encoded by 106571041 or 106573943 or 106590001 or 106608299 or 106611056 or 106613594 or 106573349 or 106604067 or 106563967.
- Pyruvate + Thiamine_diphosphate + H+ -> 2-Hydroxyethyl-thiamine_diphosphate + CO2 in the mitochondria. pyruvate dehydrogenase (EC 1.2.4.1), encoded by 106563586 or 106566255 or 106579465 or 106583814 or 106590467 or 106593429 or 106603064.
- 2-Hydroxyethyl-thiamine_diphosphate + Lipoamide <-> S-Acetyldihydrolipoamide + Thiamine_diphosphate in the mitochondria. pyruvate dehydrogenase (EC 1.2.4.1), encoded by 106563586 or 106566255 or 106579465 or 106583814 or 106590467 or 106593429 or 106603064.